A KEGG organism pathway
Organism: Bacillus amyloliquefaciens TA208 (Prokaryotes > Bacteria > Bacilli > Bacillus)
Genes are placed on KEGG's reference pathway by orthology. The organism may not use every step.

Genes
ykoV (BAMTA208_10440): ATP-dependent DNA ligase subunit [K10979]
ykoU (BAMTA208_10445): ATP-dependent DNA ligase [K01971; EC 6.5.1.1]

This pathway is Non-homologous end-joining - Bacillus amyloliquefaciens TA208.
KEGG pathway baz03450
Class: Genetic Information Processing > Replication and repair
